One subsystem of Model Exported from COBRA Toolbox (emilpaulitz/PCM), a genome-scale metabolic model of an organism or community that the file does not name: 3 reactions and 6 genes.

1. 2,5-dioxopentanoate:NADP+ 5-oxidoreductase, EC 1.2.1.26, 1.2.1.3
   H2O, water + NADP+ + 2,5-Dioxopentanoate -> NADPH + alpha-Ketoglutarate, 2-Oxoglutarate + 3 H+, proton  (chloroplast)
   Genes: LOC120001825
   Note: Imported from aragem model, gpr from Uniprot

2. ATP:D-glucuronate 1-phosphotransferase, EC 2.7.1.43
   Adenosine 5-triphosphate + H+, proton + D-Glucuronate -> Adenosine 5-diphosphate + D-Glucuronate 1-phosphate  (chloroplast)
   Genes: Potri.001G343400
   Note: Evidence and GPR from Uniprot or BRENDA

3. UDP-glucose:NAD+ 6-oxidoreductase, EC 1.1.1.22
   H2O, water + 2 NAD+ + UDP-Glucose -> 2 NADH + UDP-glucuronate  (chloroplast)
   Genes: Potri.008G094300 or Potri.010G159800 or Potri.017G092000 or Potri.004G118600
   Note: Evidence and GPR from Uniprot or BRENDA

Subsystem: Pentose and glucuronate interconversions